MetaCyc:L-isoleucine degradation I in an organism or community that the file does not name
Subsystem of Model Exported from COBRA Toolbox (emilpaulitz/PCM), a genome-scale metabolic model of an organism or community that the file does not name. It holds 8 reactions and 2 genes.

reaction | equation | compartment | EC | gene rule | PMID
acetyl-CoA:propanoyl-CoA 2-C-acetyltransferase; | [FA0705] CoA 2:0 [Acetyl coenzyme A] + Propanoyl-CoA -> 2-Methylacetoacetyl-CoA + Coenzyme A | chloroplast | - | - | -
acetyl-CoA:propanoyl-CoA 2-C-acetyltransferase; (reversible) | 2-Methylacetoacetyl-CoA + Coenzyme A -> [FA0705] CoA 2:0 [Acetyl coenzyme A] + Propanoyl-CoA | chloroplast | - | - | -
L-Isoleucine:2-oxoglutarate aminotransferase | alpha-Ketoglutarate, 2-Oxoglutarate + H+, proton + L-Isoleucine -> Glutamate + (S)-3-Methyl-2-oxopentanoic acid | chloroplast | 2.6.1.42 | ATShahdara_3G45570 | -
L-Isoleucine:2-oxoglutarate aminotransferase (reversible) | Glutamate + (S)-3-Methyl-2-oxopentanoic acid -> alpha-Ketoglutarate, 2-Oxoglutarate + H+, proton + L-Isoleucine | chloroplast | 2.6.1.42 | ATShahdara_3G45570 | -
(S)-3-methyl-2-oxopentanoate:NAD+ 2-oxidoreductase (CoA-methylbutanoylating) | 3 H+, proton + (S)-3-Methyl-2-oxopentanoic acid + Coenzyme A + Nicotinamide adenine dinucleotide -> Nicotinamide adenine dinucleotide - reduced + (S)-2-Methylbutanoyl-CoA + CO2, carbon dioxide | chloroplast | - | ATShahdara_CG10120 | -
(S)-3-methyl-2-oxopentanoate:NAD+ 2-oxidoreductase (CoA-methylbutanoylating) (reversible) | Nicotinamide adenine dinucleotide - reduced + (S)-2-Methylbutanoyl-CoA + CO2, carbon dioxide -> 3 H+, proton + (S)-3-Methyl-2-oxopentanoic acid + Coenzyme A + Nicotinamide adenine dinucleotide | chloroplast | - | ATShahdara_CG10120 | -
(2S,3S)-3-hydroxy-2-methylbutanoyl-CoA hydro-liase | (2S,3S)-3-Hydroxy-2-methylbutanoyl-CoA -> H2O, water + 2-Methylbut-2-enoyl-CoA | chloroplast | - | - | -
(2S,3S)-3-hydroxy-2-methylbutanoyl-CoA hydro-liase (reversible) | H2O, water + 2-Methylbut-2-enoyl-CoA -> (2S,3S)-3-Hydroxy-2-methylbutanoyl-CoA | chloroplast | - | - | -